Amino Sugar and Nucleotide Sugar Metabolism I (SMP0436057)

Organism: Chlamydia trachomatis A/HAR-13
Category: Metabolite Pathway / Metabolic
Propagated by homology from SMP0000905

Description:
The synthesis of amino sugars and nucleotide sugars starts with the phosphorylation of N-Acetylmuramic acid (MurNac) through its transport from the periplasmic space to the cytoplasm. Once in the cytoplasm, MurNac and water undergo a reversible reaction through a N-acetylmuramic acid 6-phosphate etherase, producing a D-lactic acid and N-Acetyl-D-Glucosamine 6-phosphate. This latter compound can also be introduced into the cytoplasm through a phosphorylating PTS permase in the inner membrane that allows for the transport of N-Acetyl-D-glucosamine from the periplasmic space. N-Acetyl-D-Glucosamine 6-phosphate can also be obtained from chitin dependent reactions. Chitin is hydrated through a bifunctional chitinase to produce chitobiose. This in turn gets hydrated by a beta-hexosaminidase to produce N-acetyl-D-glucosamine. The latter undergoes an atp dependent phosphorylation leading to the production of N-Acetyl-D-Glucosamine 6-phosphate. N-Acetyl-D-Glucosamine 6-phosphate is then be deacetylated in order to produce Glucosamine 6-phosphate through a N-acetylglucosamine-6-phosphate deacetylase. This compound can either be isomerized or deaminated into Beta-D-fructofuranose 6-phosphate through a glucosamine-fructose-6-phosphate aminotransferase and a glucosamine-6-phosphate deaminase respectively. Glucosamine 6-phosphate undergoes a reversible reaction to glucosamine 1 phosphate through a phosphoglucosamine mutase. This compound is then acetylated through a bifunctional protein glmU to produce a N-Acetyl glucosamine 1-phosphate. N-Acetyl glucosamine 1-phosphate enters the nucleotide sugar synthesis by reacting with UTP and hydrogen ion through a bifunctional protein glmU releasing pyrophosphate and a Uridine diphosphate-N-acetylglucosamine.This compound can either be isomerized into a UDP-N-acetyl-D-mannosamine or undergo a reaction with phosphoenolpyruvic acid through UDP-N-acetylglucosamine 1-carboxyvinyltransferase releasing a phosphate and a UDP-N-Acetyl-alpha-D-glucosamine-enolpyruvate. UDP-N-acetyl-D-mannosamine undergoes a NAD dependent dehydrogenation through a UDP-N-acetyl-D-mannosamine dehydrogenase, releasing NADH, a hydrogen ion and a UDP-N-Acetyl-alpha-D-mannosaminuronate, This compound is then used in the production of enterobacterial common antigens. UDP-N-Acetyl-alpha-D-glucosamine-enolpyruvate is reduced through a NADPH dependent UDP-N-acetylenolpyruvoylglucosamine reductase, releasing a NADP and a UDP-N-acetyl-alpha-D-muramate. The latter is also involved in the D-glutamine and D-glutamate metabolism.